adenosylcobinamide-GDP biosynthesis from cobyrinate a,c-diamide in an organism or community that the file does not name
Subsystem of B_producta (DriesClose/Validation-PaRMMoSaHN), a genome-scale metabolic model of an organism or community that the file does not name. It holds 3 reactions and 2 genes.

reaction | equation | compartment | EC | gene rule | PMID
rxn03540_c0: adenosylcobyric acid synthase (glutamine-hydrolysing) | 4 H2O + 4 ATP + 4 L-Glutamine + Adenosyl cobyrinate diamide → 4 Phosphate + 4 H+ + 4 ADP + 4 L-Glutamate + Adenosylcobyric acid | cytosol | 6.3.5.10 | OCPOBL_11980 | -
rxn04384_c0: adenosylcobyric acid:(R)-1-aminopropan-2-yl phosphate ligase | ATP + Adenosylcobyric acid + (R)-1-Aminopropan-2-yl phosphate → Phosphate + H+ + ADP + Adenosyl cobinamide phosphate | cytosol | 6.3.1.10 | OCPOBL_05685 | -
rxn05054_c0: adenosylcobyric acid:(R)-1-aminopropan-2-ol ligase (ADP-forming) | ATP + 1-Aminopropan-2-ol + Adenosylcobyric acid → Phosphate + H+ + ADP + Adenosyl cobinamide | cytosol | 6.3.1.10 | OCPOBL_05685 | -

Genes: OCPOBL_11980, OCPOBL_05685